iVnat (biosustain/iVnat): Ubiquinone and other terpenoid-quinone biosynthesis
Organism: an organism or community that the file does not name
18 reactions and 39 genes.
The model file names no subsystems; reactions are grouped by the subsystem or pathway that their identifiers have in BiGG, VMH, KEGG or MetaCyc, so a group may be only a fragment of its pathway.

1. rxn03397_c0, EC 2.1.1.201
   S Adenosyl L methionine + 2 Octaprenyl 6 methoxy 1 4 benzoquinone => S Adenosyl homocysteine + H plus + 2 Octaprenyl 3 methyl 6 methoxy 1 4 benzoquinone  (cytosol_0)
   Genes: PN96_RS06955

2. 3-demethylubiquinone-9 3-o-methyltransferase, EC 2.1.1.64
   S Adenosyl L methionine + 2 Octaprenyl 3 methyl 5 hydroxy 6 methoxy 1 4 benzoquinone <=> S Adenosyl homocysteine + H plus + Ubiquinone_8  (cytosol_0)
   Genes: PN96_RS04130

3. S adenosyl L methionine 3 all trans octaprenylbenzene 1 2 diol 2 O methyltransferase, EC 2.1.1.222
   2 Octaprenyl 6 hydroxyphenol + S Adenosyl L methionine <=> 2 Octaprenyl 6 methoxyphenol + S Adenosyl homocysteine + H plus  (cytosol_0)
   Genes: PN96_RS04130

4. solanesyl-diphosphate:4-hydroxybenzoate nonaprenyltransferase, EC 2.5.1.39
   4_Hydroxybenzoate + Solanesyl_diphosphate <=> PPi + H plus + Nonaprenyl 4 hydroxybenzoate  (cytosol_0)
   Genes: PN96_RS14230

5. 2 Octaprenyl 3 methyl 6 methoxy 1 4 benzoquinone NADPH2 oxygen oxidoreductase, EC 1.14.13.-
   H plus + O2 + NADPH + 2 Octaprenyl 3 methyl 6 methoxy 1 4 benzoquinone => H2O + NADP + 2 Octaprenyl 3 methyl 5 hydroxy 6 methoxy 1 4 benzoquinone  (cytosol_0)
   Genes: PN96_RS09995 or PN96_RS09995_CDS_1

6. 3 octaprenyl 4 hydroxybenzoate carboxy lyase, EC 4.1.1.-
   H plus + 3 Octaprenyl 4 hydroxybenzoate => CO2 + 2_Octaprenylphenol  (cytosol_0)
   Genes: PN96_RS13980 or PN96_RS11895

7. rxn03394, EC 1.14.13.-
   2_Octaprenylphenol + H plus + O2 + NADPH => 2 Octaprenyl 6 hydroxyphenol + H2O + NADP  (cytosol_0)
   Genes: PN96_RS13040

8. 2 succinyl 5 enolpyruvyl 6 hydroxy 3 cyclohexene 1 carboxylate synthase, EC 2.2.1.9
   H plus + 2_Oxoglutarate + Isochorismate => CO2 + 2 Succinyl 5 enolpyruvyl 6 hydroxy 3 cyclohexene 1 carboxylate  (cytosol_0)
   Genes: PN96_RS09025 or PN96_RS09025_CDS_1

9. 2-succinyl-6-hydroxy-2,4-cyclohexadiene-1-carboxylate synthase, EC 4.2.99.20
   2 Succinyl 5 enolpyruvyl 6 hydroxy 3 cyclohexene 1 carboxylate => SHCHC + Pyruvate  (cytosol_0)
   Genes: PN96_RS09020_CDS_1 or PN96_RS09020 or PN96_RS11595_CDS_1

10. 1R 6R 6 hydroxy 2 succinylcyclohexa 2 4 diene 1 carboxylate hydrolyase 2 succinylbenzoate forming, EC 4.2.1.113
   SHCHC => Succinylbenzoate + H2O  (cytosol_0)
   Genes: PN96_RS09010_CDS_1 or PN96_RS09010

11. O-Succinylbenzoate:CoA ligase (AMP-forming), EC 6.2.1.26
   Succinylbenzoate + CoA + ATP => Succinylbenzoyl_CoA + PPi + AMP + H plus  (cytosol_0)
   Genes: PN96_RS09005

12. 4 2 carboxyphenyl 4 oxobutanoyl CoA dehydratase cyclizing, EC 4.1.3.36
   Succinylbenzoyl_CoA + H plus => 1 4 Dihydroxy 2 naphthoyl CoA + H2O  (cytosol_0)
   Genes: PN96_RS09015 or (PN96_RS21785 or PN96_RS19280 or PN96_RS21785_CDS_1 or PN96_RS19280_CDS_1)

13. L-Tyrosine:2-oxoglutarate aminotransferase, EC 2.6.1.1, 2.6.1.5, 2.6.1.57
   2_Oxoglutarate + L_Tyrosine <=> p_hydroxyphenylpyruvate + L_Glutamate  (cytosol_0)
   Genes: (PN96_RS23210 or PN96_RS20755 or PN96_RS09035 or PN96_RS19770 or PN96_RS16310 or PN96_RS04245) or PN96_RS23535 or (unknown gene and (PN96_RS17785 or PN96_RS07895))

14. 4 Hydroxyphenylpyruvate oxygen oxidoreductase hydroxylating decarboxylating, EC 1.13.11.27
   p_hydroxyphenylpyruvate + O2 <=> CO2 + Homogentisate  (cytosol_0)
   Genes: (PN96_RS06775 or PN96_RS18760 or PN96_RS06775_CDS_1) or (PN96_RS06775_CDS_1 or PN96_RS18760 or PN96_RS06775)

15. chorismate pyruvate-lyase (4-hydroxybenzoate-forming), EC 4.1.3.40
   Chorismate => 4_Hydroxybenzoate + Pyruvate  (cytosol_0)
   Genes: PN96_RS14225 or PN96_RS14225_CDS_1

16. all trans octaprenyl diphosphate 4 hydroxybenzoate 3 octaprenyltransferase, EC 2.5.1.-, 2.5.1.39
   4_Hydroxybenzoate + Farnesylfarnesylgeraniol => PPi + H plus + 3 Octaprenyl 4 hydroxybenzoate  (cytosol_0)
   Genes: PN96_RS14230

17. rxn04674, EC 2.1.1.163
   S Adenosyl L methionine + Demethylphylloquinone => Vitamin_K1 + S Adenosyl homocysteine + H plus  (cytosol_0)
   Genes: PN96_RS06955

18. Chorismate hydroxymutase, EC 5.4.4.2, 5.4.99.6
   Chorismate <=> Isochorismate  (cytosol_0)
   Genes: PN96_RS09030 or PN96_RS09220 or (PN96_RS09030 or PN96_RS09030_CDS_1 or PN96_RS09220_CDS_1) or (PN96_RS09220_CDS_1 or PN96_RS09030_CDS_1 or PN96_RS09030)

Genes: PN96_RS04130, PN96_RS14230, PN96_RS06955, PN96_RS09020_CDS_1, PN96_RS09020, PN96_RS11595_CDS_1, PN96_RS23210, PN96_RS20755, PN96_RS09035, PN96_RS19770, PN96_RS16310, PN96_RS04245, PN96_RS23535, PN96_RS17785, PN96_RS07895, PN96_RS14225, PN96_RS14225_CDS_1, PN96_RS09995, PN96_RS09995_CDS_1, PN96_RS06775, PN96_RS18760, PN96_RS06775_CDS_1, PN96_RS13980, PN96_RS11895, PN96_RS09025, PN96_RS09025_CDS_1, PN96_RS09015, PN96_RS21785, PN96_RS19280, PN96_RS21785_CDS_1, PN96_RS19280_CDS_1, PN96_RS13040, PN96_RS09005, PN96_RS09030, PN96_RS09220, PN96_RS09030_CDS_1, PN96_RS09220_CDS_1, PN96_RS09010_CDS_1, PN96_RS09010